Biotin metabolism in Yarrowia lipolytica
Subsystem of v4.1.2 (Halion1/dFBA-Y.lipo), a genome-scale metabolic model of Yarrowia lipolytica. It holds 11 reactions and 12 genes.

1. acetyl-CoA carboxylase, reaction (y000109), EC 6.3.4.14
   acetyl-CoA + ATP + bicarbonate → ADP + H+ + malonyl-CoA + phosphate  (cytoplasm)
   Genes: YALI0E30591g and YALI0C11407g
   Note: Reaction included due to orthology and bidirectional BLAST with S. cerevisiae gene, added by getModelFromHomology

2. adenosylmethionine-8-amino-7-oxononanoate transaminase (y000146), EC 2.6.1.62
   S-adenosyl-L-methionine + 8-amino-7-oxononanoate ⇌ 7,8-diaminononanoate + S-adenosyl-4-methylthio-2-oxobutanoate  (cytoplasm)
   Genes: YALI0A08734g or YALI0C05709g
   Note: Reaction curated in iYali4.0

3. dethiobiotin synthase (y000335), EC 6.3.3.3
   ATP + carbon dioxide + 7,8-diaminononanoate ⇌ ADP + dethiobiotin + 3 H+ + phosphate  (cytoplasm)
   Genes: YALIUNK1
   Note: Reaction curated in iYali4.0

4. biotin synthase (y000229), EC 2.8.1.6
   dethiobiotin + polysulphur ⇌ biotin + 2 H+  (cytoplasm)
   Genes: YALI0D15400g
   Note: Reaction included due to orthology and bidirectional BLAST with S. cerevisiae gene, added by getModelFromHomology

5. biotin-[acetyl-CoA-carboxylase] ligase (y000230), EC 6.3.4.-, 6.3.4.10, 6.3.4.11, 6.3.4.15, 6.3.4.9
   ATP + biotin + H+ → biotinyl-5'-AMP + diphosphate  (cytoplasm)
   Genes: YALI0E30591g
   Evidence: PMID 9688262
   Note: Reaction included due to orthology and bidirectional BLAST with S. cerevisiae gene, added by getModelFromHomology

6. B-ketoacyl-ACP synthase (acetoacetyl-ACP) (y002142), EC 2.3.1.41
   acetyl-ACP + carboxyacetyl-ACP + H+ → carbon dioxide + ACP1 + acetoacetyl-ACP  (mitochondrion)
   Genes: (YALI0F30679g and YALI0D14850g) or (YALI0F30679g and YALI0D24629g)
   Evidence: PMID 8412701
   Note: Reaction included due to orthology and bidirectional BLAST with S. cerevisiae gene, added by getModelFromHomology, manual curated grRules

7. 3-oxoacyl-ACP reductase (3-hydroxybutanoyl-ACP) (y002145), EC 1.1.1.100
   H+ + NADPH + acetoacetyl-ACP → NADP(+) + 3-hydroxybutanoyl-ACP  (mitochondrion)
   Genes: YALI0C19965g or YALI0D05929g or YALI0F29975g
   Evidence: PMID 9388293
   Note: Reaction included due to orthology with S. cerevisiae gene, added by getModelFromHomology

8. B-ketoacyl-ACP synthase (3-oxo-hexanoyl-ACP) (y002143), EC 2.3.1.41
   carboxyacetyl-ACP + H+ + butanoyl-ACP → carbon dioxide + ACP1 + 3-oxo-hexanoyl-ACP  (mitochondrion)
   Genes: (YALI0F30679g and YALI0D14850g) or (YALI0F30679g and YALI0D24629g)
   Evidence: PMID 8412701
   Note: Reaction included due to orthology and bidirectional BLAST with S. cerevisiae gene, added by getModelFromHomology, manual curated grRules

9. 3-oxoacyl-ACP reductase (3-hydroxyhexanoyl-ACP) (y002146), EC 1.1.1.100
   H+ + NADPH + 3-oxo-hexanoyl-ACP → NADP(+) + 3-hydroxyhexanoyl-ACP  (mitochondrion)
   Genes: YALI0C19965g or YALI0D05929g or YALI0F29975g
   Evidence: PMID 9388293
   Note: Reaction included due to orthology with S. cerevisiae gene, added by getModelFromHomology

10. B-ketoacyl-ACP synthase (3-oxo-octanoyl-ACP) (y002144), EC 2.3.1.41
   carboxyacetyl-ACP + H+ + hexanoyl-ACP → carbon dioxide + ACP1 + 3-oxo-octanoyl-ACP  (mitochondrion)
   Genes: (YALI0F30679g and YALI0D14850g) or (YALI0F30679g and YALI0D24629g)
   Evidence: PMID 8412701
   Note: Reaction included due to orthology and bidirectional BLAST with S. cerevisiae gene, added by getModelFromHomology, manual curated grRules

11. 3-oxoacyl-ACP reductase (3-hydroxyoctanoyl-ACP) (y002147), EC 1.1.1.100
   H+ + NADPH + 3-oxo-octanoyl-ACP → NADP(+) + 3-hydroxyoctanoyl-ACP  (mitochondrion)
   Genes: YALI0C19965g or YALI0D05929g or YALI0F29975g
   Evidence: PMID 9388293
   Note: Reaction included due to orthology with S. cerevisiae gene, added by getModelFromHomology

Genes: YALI0E30591g, YALI0C11407g, YALI0A08734g, YALI0C05709g, YALI0D15400g, YALIUNK1, YALI0F30679g, YALI0D14850g, YALI0D24629g, YALI0C19965g, YALI0D05929g, YALI0F29975g